Reactions with no subsystem in Saccharomyces cerevisiae S288C (part 24 of 154)
Subsystem of pcYeast (hongzhonglu/Unified_Yeast_GEMs_Database), a genome-scale metabolic model of Saccharomyces cerevisiae S288C. It holds 16594 reactions and 677 genes.

2675. r_2248_forward
   trans-dec-2-enoyl-CoA + H2O => (R)-3-hydroxydecanoyl-CoA  (peroxisome)
   Genes: FOX2 [YKR009C]

2676. r_2266_forward
   NAD + (R)-3-hydroxydecanoyl-CoA => H+ + NADH + 3-oxodecanoyl-CoA  (peroxisome)
   Genes: FOX2 [YKR009C]

2677. r_0106_forward
   CoA + 3-oxodecanoyl-CoA => acetyl-CoA + octanoyl-CoA  (peroxisome)
   Genes: POT1 [YIL160C]

2678. r_0410_reverse
   octanoyl-CoA + AMP + diphosphate => CoA + ATP + octanoate  (peroxisome)
   Genes: FAA2 [YER015W]

2679. r_0410_forward
   CoA + ATP + octanoate => octanoyl-CoA + AMP + diphosphate  (peroxisome)
   Genes: FAA2 [YER015W]

2680. r_0850_forward
   octanoyl-CoA + H2O => H+ + CoA + octanoate  (peroxisome)
   Genes: TES1 [YJR019C]

2681. r_2238_forward
   octanoyl-CoA + oxygen => hydrogen peroxide + trans-oct-2-enoyl-CoA  (peroxisome)
   Genes: POX1 [YGL205W]

2682. r_2256_forward
   H2O + trans-oct-2-enoyl-CoA => (R)-3-hydroxyoctanoyl-CoA  (peroxisome)
   Genes: FOX2 [YKR009C]

2683. r_2273_forward
   NAD + (R)-3-hydroxyoctanoyl-CoA => H+ + NADH + 3-oxooctanoyl-CoA  (peroxisome)
   Genes: FOX2 [YKR009C]

2684. r_2285_forward
   CoA + 3-oxooctanoyl-CoA => acetyl-CoA + hexanoyl-CoA  (peroxisome)
   Genes: POT1 [YIL160C]

2685. r_2233_forward
   H2O + hexanoyl-CoA => H+ + CoA + hexanoate  (peroxisome)
   Genes: TES1 [YJR019C]

2686. r_2237_forward
   oxygen + hexanoyl-CoA => hydrogen peroxide + trans-hex-2-enoyl-CoA  (peroxisome)
   Genes: POX1 [YGL205W]

2687. r_2255_forward
   H2O + trans-hex-2-enoyl-CoA => (R)-3-hydroxyhexanoyl-CoA  (peroxisome)
   Genes: FOX2 [YKR009C]

2688. r_2272_forward
   NAD + (R)-3-hydroxyhexanoyl-CoA => H+ + NADH + 3-oxohexanoyl-CoA  (peroxisome)
   Genes: FOX2 [YKR009C]

2689. r_2284_forward
   CoA + 3-oxohexanoyl-CoA => acetyl-CoA + butanoyl-CoA  (peroxisome)
   Genes: POT1 [YIL160C]

2690. r_2232_forward
   H2O + butanoyl-CoA => H+ + CoA + butyrate  (peroxisome)
   Genes: TES1 [YJR019C]

2691. r_2236_forward
   oxygen + butanoyl-CoA => hydrogen peroxide + trans-but-2-enoyl-CoA  (peroxisome)
   Genes: POX1 [YGL205W]

2692. r_2254_forward
   H2O + trans-but-2-enoyl-CoA => (R)-3-hydroxybutanoyl-CoA  (peroxisome)
   Genes: FOX2 [YKR009C]

2693. r_2271_forward
   NAD + (R)-3-hydroxybutanoyl-CoA => H+ + NADH + acetoacetyl-CoA  (peroxisome)
   Genes: FOX2 [YKR009C]

2694. r_2283_forward
   CoA + acetoacetyl-CoA => 2 acetyl-CoA  (peroxisome)
   Genes: POT1 [YIL160C]

2695. r_0399_reverse
   decanoyl-CoA + AMP + diphosphate => CoA + ATP + decanoate  (peroxisome)
   Genes: FAA2 [YER015W]

2696. r_0399_forward
   CoA + ATP + decanoate => decanoyl-CoA + AMP + diphosphate  (peroxisome)
   Genes: FAA2 [YER015W]

2697. r_0844_forward
   decanoyl-CoA + H2O => H+ + CoA + decanoate  (peroxisome)
   Genes: TES1 [YJR019C]

2698. r_0400_reverse
   lauroyl-CoA + AMP + diphosphate => CoA + ATP + laurate  (peroxisome)
   Genes: FAA2 [YER015W]

2699. r_0400_forward
   CoA + ATP + laurate => lauroyl-CoA + AMP + diphosphate  (peroxisome)
   Genes: FAA2 [YER015W]

2700. r_0845_forward
   lauroyl-CoA + H2O => H+ + CoA + laurate  (peroxisome)
   Genes: TES1 [YJR019C]

2701. r_0412_reverse
   myristoyl-CoA + AMP + diphosphate => CoA + ATP + myristate  (peroxisome)
   Genes: FAA2 [YER015W]

2702. r_0412_forward
   CoA + ATP + myristate => myristoyl-CoA + AMP + diphosphate  (peroxisome)
   Genes: FAA2 [YER015W]

2703. r_0848_forward
   myristoyl-CoA + H2O => H+ + CoA + myristate  (peroxisome)
   Genes: TES1 [YJR019C]

2704. r_0402_reverse
   palmitoyl-CoA + AMP + diphosphate => CoA + ATP + palmitate  (peroxisome)
   Genes: FAA2 [YER015W]

2705. r_0402_forward
   CoA + ATP + palmitate => palmitoyl-CoA + AMP + diphosphate  (peroxisome)
   Genes: FAA2 [YER015W]

2706. r_0847_forward
   palmitoyl-CoA + H2O => H+ + CoA + palmitate  (peroxisome)
   Genes: TES1 [YJR019C]

2707. r_0849_forward
   stearoyl-CoA + H2O => H+ + CoA + stearate  (peroxisome)
   Genes: TES1 [YJR019C]

2708. r_2207_forward
   CoA + ATP + stearate => stearoyl-CoA + AMP + diphosphate  (peroxisome)
   Genes: FAA2 [YER015W]

2709. r_2207_reverse
   stearoyl-CoA + AMP + diphosphate => CoA + ATP + stearate  (peroxisome)
   Genes: FAA2 [YER015W]

2710. r_0143_forward
   H+ + H2O + AMP => ammonium + IMP  (cytoplasm)
   Genes: AMD1 [YML035C]

2711. r_0147_forward
   ATP => 3',5'-cyclic AMP + diphosphate  (cytoplasm)
   Genes: CYR1 [YJL005W]

2712. r_0033_forward
   H2O + 3',5'-cyclic AMP => H+ + AMP  (cytoplasm)
   Genes: PDE1 [YGL248W]

2713. r_0033_forward
   H2O + 3',5'-cyclic AMP => H+ + AMP  (cytoplasm)
   Genes: PDE2 [YOR360C]

2714. r_0148_forward
   AMP + ATP => 2 ADP  (cytoplasm)
   Genes: ADK1 [YDR226W]

2715. r_0149_forward
   AMP + ATP => 2 ADP  (mitochondrion)
   Genes: ADK2 [YER170W]

2716. r_0150_forward
   AMP + GTP => ADP + GDP  (mitochondrion)
   Genes: ADK2 [YER170W]

2717. r_0150_reverse
   ADP + GDP => AMP + GTP  (mitochondrion)
   Genes: ADK2 [YER170W]

2718. r_0155_forward
   H+ + H2O + 2',3'-cyclic AMP => adenosine 2'-phosphate  (cytoplasm)
   Genes: CPD1 [YGR247W]

2719. r_0165_forward
   H+ + NADH + acetaldehyde => NAD + ethanol  (mitochondrion)
   Genes: ADH4 [YGL256W]

2720. r_0165_forward
   H+ + NADH + acetaldehyde => NAD + ethanol  (mitochondrion)
   Genes: ADH3 [YMR083W]

2721. r_0167_forward
   H+ + NADH + 2-methylbutanal => NAD + 2-methylbutanol  (mitochondrion)
   Genes: ADH4 [YGL256W]

2722. r_0167_forward
   H+ + NADH + 2-methylbutanal => NAD + 2-methylbutanol  (mitochondrion)
   Genes: ADH3 [YMR083W]

2723. r_0170_forward
   H+ + NADH + phenylacetaldehyde => NAD + 2-phenylethanol  (mitochondrion)
   Genes: ADH4 [YGL256W]

2724. r_0170_forward
   H+ + NADH + phenylacetaldehyde => NAD + 2-phenylethanol  (mitochondrion)
   Genes: ADH3 [YMR083W]

2725. r_0174_forward
   H2O + NAD + acetaldehyde => 2 H+ + NADH + acetate  (mitochondrion)
   Genes: ALD4 [YOR374W]

2726. r_0176_forward
   H2O + NAD + indol-3-ylacetaldehyde => 2 H+ + NADH + indole-3-acetate  (mitochondrion)
   Genes: ALD4 [YOR374W]

2727. r_0180_forward
   H+ + NADH + 3-methylbutanal => NAD + isoamylol  (mitochondrion)
   Genes: ADH4 [YGL256W]

2728. r_0180_forward
   H+ + NADH + 3-methylbutanal => NAD + isoamylol  (mitochondrion)
   Genes: ADH3 [YMR083W]

2729. r_0183_forward
   H+ + NADH + isobutyraldehyde => NAD + isobutanol  (mitochondrion)
   Genes: ADH4 [YGL256W]

2730. r_0183_forward
   H+ + NADH + isobutyraldehyde => NAD + isobutanol  (mitochondrion)
   Genes: ADH3 [YMR083W]

2731. r_0187_forward
   H+ + NADH + indol-3-ylacetaldehyde => NAD + tryptophol  (mitochondrion)
   Genes: ADH4 [YGL256W]

2732. r_0187_forward
   H+ + NADH + indol-3-ylacetaldehyde => NAD + tryptophol  (mitochondrion)
   Genes: ADH3 [YMR083W]

2733. r_0192_forward
   GDP-alpha-D-mannose + beta-D-mannosyldiacetylchitobiosyldiphosphodolichol => GDP + H+ + alpha-D-mannosyl-beta-D-mannosyldiacetylchitobiosyldiphosphodolichol  (Golgi)
   Genes: KTR4 [YBR199W]

2734. r_0192_forward
   GDP-alpha-D-mannose + beta-D-mannosyldiacetylchitobiosyldiphosphodolichol => GDP + H+ + alpha-D-mannosyl-beta-D-mannosyldiacetylchitobiosyldiphosphodolichol  (Golgi)
   Genes: KTR3 [YBR205W]

2735. r_0192_forward
   GDP-alpha-D-mannose + beta-D-mannosyldiacetylchitobiosyldiphosphodolichol => GDP + H+ + alpha-D-mannosyl-beta-D-mannosyldiacetylchitobiosyldiphosphodolichol  (Golgi)
   Genes: KRE2 [YDR483W]

2736. r_0192_forward
   GDP-alpha-D-mannose + beta-D-mannosyldiacetylchitobiosyldiphosphodolichol => GDP + H+ + alpha-D-mannosyl-beta-D-mannosyldiacetylchitobiosyldiphosphodolichol  (Golgi)
   Genes: YUR1 [YJL139C]

2737. r_0192_forward
   GDP-alpha-D-mannose + beta-D-mannosyldiacetylchitobiosyldiphosphodolichol => GDP + H+ + alpha-D-mannosyl-beta-D-mannosyldiacetylchitobiosyldiphosphodolichol  (Golgi)
   Genes: KTR2 [YKR061W]

2738. r_0192_forward
   GDP-alpha-D-mannose + beta-D-mannosyldiacetylchitobiosyldiphosphodolichol => GDP + H+ + alpha-D-mannosyl-beta-D-mannosyldiacetylchitobiosyldiphosphodolichol  (Golgi)
   Genes: KTR5 [YNL029C]

2739. r_0192_forward
   GDP-alpha-D-mannose + beta-D-mannosyldiacetylchitobiosyldiphosphodolichol => GDP + H+ + alpha-D-mannosyl-beta-D-mannosyldiacetylchitobiosyldiphosphodolichol  (Golgi)
   Genes: KTR1 [YOR099W]

2740. r_0192_forward
   GDP-alpha-D-mannose + beta-D-mannosyldiacetylchitobiosyldiphosphodolichol => GDP + H+ + alpha-D-mannosyl-beta-D-mannosyldiacetylchitobiosyldiphosphodolichol  (Golgi)
   Genes: KTR6 [YPL053C]

2741. r_0193_forward
   H2O + trehalose => 2 D-glucose  (vacuole)
   Genes: ATH1 [YPR026W]

2742. r_0198_forward
   H2O + maltose => 2 D-glucose  (cytoplasm)
   Genes: MAL32 [YBR299W]

2743. r_0198_forward
   H2O + maltose => 2 D-glucose  (cytoplasm)
   Genes: IMA1 [YGR287C]

2744. r_0198_forward
   H2O + maltose => 2 D-glucose  (cytoplasm)
   Genes: MAL12 [YGR292W]

2745. r_0198_forward
   H2O + maltose => 2 D-glucose  (cytoplasm)
   Genes: IMA3 [YIL172C]

2746. r_0198_forward
   H2O + maltose => 2 D-glucose  (cytoplasm)
   Genes: IMA5 [YJL216C]

2747. r_0198_forward
   H2O + maltose => 2 D-glucose  (cytoplasm)
   Genes: IMA4 [YJL221C]

2748. r_0199_forward
   H2O + 4-guanidinobutanamide => ammonium + 4-guanidinobutanoic acid  (cytoplasm)
   Genes: HER2 [YMR293C]

2749. r_0201_forward
   H2O + NAD + 4-aminobutanal => 2 H+ + NADH + gamma-aminobutyrate  (mitochondrion)
   Genes: ALD4 [YOR374W]

2750. r_0204_reverse
   2 H+ + 2 ADP => H2O + P(1),P(4)-bis(5'-adenosyl) tetraphosphate  (cytoplasm)
   Genes: HNT2 [YDR305C]

2751. r_0204_forward
   H2O + P(1),P(4)-bis(5'-adenosyl) tetraphosphate => 2 H+ + 2 ADP  (cytoplasm)
   Genes: HNT2 [YDR305C]

2752. r_0205_forward
   H+ + NADPH + L-arabinose => NADP(+) + L-arabinitol  (cytoplasm)
   Genes: GRE3 [YHR104W]

2753. r_0222_forward
   H+ + ADP + ATP => phosphate + P(1),P(4)-bis(5'-adenosyl) tetraphosphate  (cytoplasm)
   Genes: APA2 [YDR530C]

2754. r_0223_forward
   H+ + ADP + GTP => phosphate + P1-(5'-adenosyl),P4-(5'-guanosyl) tetraphosphate  (cytoplasm)
   Genes: APA1 [YCL050C]

2755. r_0224_forward
   H+ + GDP + GTP => phosphate + P(1),P(4)-bis(5'-guanosyl) tetraphosphate  (cytoplasm)
   Genes: APA1 [YCL050C]

2756. r_0244_forward
   H+ + NADPH + ergosta-5,7,22,24(28)-tetraen-3beta-ol => NADP(+) + ergosterol  (endoplasmic reticulum)
   Genes: ERG4 [YGL012W]

2757. r_0254_forward
   CoA + O-acetylcarnitine => acetyl-CoA + (R)-carnitine  (mitochondrion)
   Genes: CAT2 [YML042W]

2758. r_0255_forward
   2 hydrogen peroxide => 2 H2O + oxygen  (cytoplasm)
   Genes: CTT1 [YGR088W]

2759. r_0256_forward
   2 hydrogen peroxide => oxygen + 2 H2O  (peroxisome)
   Genes: CTA1 [YDR256C]

2760. r_0320_forward
   NAD + D-arabinose => H+ + NADH + D-arabinono-1,4-lactone  (cytoplasm)
   Genes: ARA2 [YMR041C]

2761. r_0323_forward
   NAD + D-glucitol => H+ + NADH + D-fructose  (cytoplasm)
   Genes: SOR1 [YJR159W]

2762. r_0533_forward
   ATP + D-fructose => H+ + ADP + D-fructose 6-phosphate  (cytoplasm)
   Genes: HXK1 [YFR053C]

2763. r_0533_forward
   ATP + D-fructose => H+ + ADP + D-fructose 6-phosphate  (cytoplasm)
   Genes: HXK2 [YGL253W]

2764. r_0332_forward
   ATP + 2-deoxy-D-ribose => H+ + ADP + 2-deoxy-D-ribose 5-phosphate  (cytoplasm)
   Genes: RBK1 [YCR036W]

2765. r_0345_forward
   H+ + NADPH + dihydrofolic acid => THF + NADP(+)  (mitochondrion)
   Genes: DFR1 [YOR236W]

2766. r_0347_forward
   7,8-dihydroneopterin => 2-amino-6-(hydroxymethyl)-7,8-dihydropteridin-4-ol + glycolaldehyde  (mitochondrion)
   Genes: FOL1 [YNL256W]

2767. r_0017_forward
   2-amino-6-(hydroxymethyl)-7,8-dihydropteridin-4-ol + ATP => H+ + (2-amino-4-hydroxy-7,8-dihydropteridin-6-yl)methyl trihydrogen diphosphate + AMP  (mitochondrion)
   Genes: FOL1 [YNL256W]

2768. r_0351_forward
   (2-amino-4-hydroxy-7,8-dihydropteridin-6-yl)methyl trihydrogen diphosphate + 4-aminobenzoate => diphosphate + 7,8-dihydropteroate  (mitochondrion)
   Genes: FOL1 [YNL256W]

2769. r_0350_forward
   2-amino-6-(hydroxymethyl)-7,8-dihydropteridin-4-ol + 4-aminobenzoate => H2O + 7,8-dihydropteroate  (mitochondrion)
   Genes: FOL1 [YNL256W]

2770. r_0365_forward
   H2O + pectin => D-galacturonate  (extracellular)
   Genes: PGU1 [YJR153W]

2771. r_0368_forward
   ATP + ethanolamine => H+ + ADP + O-phosphoethanolamine  (cytoplasm)
   Genes: EKI1 [YDR147W]

2772. r_0368_forward
   ATP + ethanolamine => H+ + ADP + O-phosphoethanolamine  (cytoplasm)
   Genes: CKI1 [YLR133W]

2773. r_0370_forward
   H2O + (1- GT 3)-beta-D-glucan => D-glucose  (extracellular)
   Genes: EXG2 [YDR261C]

2774. r_0370_forward
   H2O + (1- GT 3)-beta-D-glucan => D-glucose  (extracellular)
   Genes: BGL2 [YGR282C]

2775. r_0370_forward
   H2O + (1- GT 3)-beta-D-glucan => D-glucose  (extracellular)
   Genes: EXG1 [YLR300W]

2776. r_0370_forward
   H2O + (1- GT 3)-beta-D-glucan => D-glucose  (extracellular)
   Genes: DSE4 [YNR067C]

2777. r_0370_forward
   H2O + (1- GT 3)-beta-D-glucan => D-glucose  (extracellular)
   Genes: SPR1 [YOR190W]

2778. r_0458_forward
   ATP + D-galactose => H+ + ADP + alpha-D-galactose 1-phosphate  (cytoplasm)
   Genes: GAL1 [YBR020W]

2779. r_0464_forward
   H2O + glycogen => D-glucose  (vacuole)
   Genes: SGA1 [YIL099W]

2780. r_0497_forward
   H2O + sn-glycero-3-phosphocholine => H+ + choline + glycerol 3-phosphate  (cytoplasm)
   Genes: GDE1 [YPL110C]

2781. r_0273_forward
   ATP + choline => H+ + ADP + choline phosphate  (cytoplasm)
   Genes: CKI1 [YLR133W]

2782. r_0524_forward
   H2O + GTP => H+ + formate + 7,8-dihydroneopterin 3'-triphosphate  (cytoplasm)
   Genes: FOL2 [YGR267C]

2783. r_0188_forward
   3 H2O + 7,8-dihydroneopterin 3'-triphosphate => 2 H+ + 3 phosphate + 7,8-dihydroneopterin  (cytoplasm)
   Genes: PHO8 [YDR481C]

2784. r_1744_forward
   H2O + 7,8-dihydroneopterin 3'-triphosphate => H+ + diphosphate + 7,8-dihydroneopterin 3'-phosphate  (cytoplasm)

2785. r_0348_forward
   H2O + 7,8-dihydroneopterin 3'-phosphate => phosphate + 7,8-dihydroneopterin  (cytoplasm)
   Genes: GET3 [YDL100C]

2786. r_0525_forward
   3 H2O + GTP => 2 H+ + formate + 2,5-diamino-4-hydroxy-6-(5-phosphoribosylamino)pyrimidine + diphosphate  (cytoplasm)
   Genes: RIB1 [YBL033C]

2787. r_0015_forward
   H+ + 2,5-diamino-4-hydroxy-6-(5-phosphoribosylamino)pyrimidine + NADPH => 2,5-diamino-6-(5-phosphono)ribitylamino-4(3H)-pyrimidinone + NADP(+)  (cytoplasm)
   Genes: RIB7 [YBR153W]

2788. r_0014_forward
   H+ + H2O + 2,5-diamino-6-(5-phosphono)ribitylamino-4(3H)-pyrimidinone => 5-amino-6-(5-phosphoribitylamino)uracil + ammonium  (cytoplasm)
   Genes: RIB2 [YOL066C]

2789. r_2030_forward
   H2O + 5-amino-6-(5-phosphoribitylamino)uracil => phosphate + 5-amino-6-(D-ribitylamino)uracil  (cytoplasm)

2790. r_0535_forward
   ATP + D-mannose => H+ + ADP + D-mannose 6-phosphate  (cytoplasm)
   Genes: HXK1 [YFR053C]

2791. r_0535_forward
   ATP + D-mannose => H+ + ADP + D-mannose 6-phosphate  (cytoplasm)
   Genes: HXK2 [YGL253W]

2792. r_0552_forward
   hydrogen peroxide + TRX1 => 2 H2O + TRX1 disulphide  (peroxisome)
   Genes: YGR209C:YLR109W

2793. r_0552_forward
   hydrogen peroxide + TRX1 => 2 H2O + TRX1 disulphide  (peroxisome)
   Genes: YLR043C:YLR109W

2794. r_0554_forward
   H2O + (R)-S-lactoylglutathione => (R)-lactate + H+ + glutathione  (mitochondrion)
   Genes: GLO4 [YOR040W]

2795. r_0002_forward
   2 ferricytochrome c + (R)-lactate => 2 ferrocytochrome c + pyruvate  (mitochondrion)
   Genes: YDL178W:YEL039C

2796. r_0437_forward
   2 ferrocytochrome c + hydrogen peroxide => 2 ferricytochrome c + 2 H2O  (mitochondrion)
   Genes: YEL039C:YKR066C

2797. r_0002_forward
   2 ferricytochrome c + (R)-lactate => 2 ferrocytochrome c + pyruvate  (mitochondrion)
   Genes: YDL178W:YJR048W

2798. r_0437_forward
   2 ferrocytochrome c + hydrogen peroxide => 2 ferricytochrome c + 2 H2O  (mitochondrion)
   Genes: YJR048W:YKR066C

2799. r_0484_forward
   hydrogen peroxide + 2 glutathione => 2 H2O + glutathione disulfide  (mitochondrion)
   Genes: GRX5 [YPL059W]

2800. r_0482_forward
   H+ + NADPH + glutathione disulfide => NADP(+) + 2 glutathione  (mitochondrion)
   Genes: YPL059W:YPL091W

2801. r_0484_reverse
   2 H2O + glutathione disulfide => hydrogen peroxide + 2 glutathione  (mitochondrion)
   Genes: GRX5 [YPL059W]

2802. r_0568_forward
   H2O + diphosphate => H+ + 2 phosphate  (cytoplasm)
   Genes: IPP1 [YBR011C]

2803. r_0569_forward
   H2O + diphosphate => H+ + 2 phosphate  (mitochondrion)
   Genes: PPA2 [YMR267W]

2804. r_0596_forward
   H2O + mannosylinositol phosphorylceramide A (C24) => ceramide-1 (C24) + mannose-1D-myo-inositol 1-phosphate  (endoplasmic reticulum)
   Genes: ISC1 [YER019W]

2805. r_0259_forward
   H+ + NADPH + ceramide-1 (C24) + oxygen => NADP(+) + H2O + ceramide-2 (C24)  (endoplasmic reticulum)
   Genes: SUR2 [YDR297W]

2806. r_0267_forward
   H+ + NADPH + ceramide-2 (C24) + oxygen => NADP(+) + H2O + ceramide-3 (C24)  (endoplasmic reticulum)
   Genes: SCS7 [YMR272C]

2807. r_0269_forward
   H+ + NADPH + oxygen + ceramide-3 (C24) => NADP(+) + H2O + ceramide-4 (C24)  (endoplasmic reticulum)
   Genes: SCS7 [YMR272C]

2808. r_0342_forward
   ceramide-2 (C24) => phytosphingosine + lignoceric acid  (endoplasmic reticulum)
   Genes: YDC1 [YPL087W]

2809. r_0265_forward
   tetracosanoyl-CoA + phytosphingosine => H+ + CoA + ceramide-2 (C24)  (endoplasmic reticulum)
   Genes: YHL003C:YMR298W

2810. r_0265_forward
   tetracosanoyl-CoA + phytosphingosine => H+ + CoA + ceramide-2 (C24)  (endoplasmic reticulum)
   Genes: YKL008C:YMR298W

2811. r_0266_forward
   hexacosanoyl-CoA + phytosphingosine => H+ + CoA + ceramide-2 (C26)  (endoplasmic reticulum)
   Genes: YHL003C:YMR298W

2812. r_0268_forward
   H+ + NADPH + oxygen + ceramide-2 (C26) => NADP(+) + H2O + ceramide-3 (C26)  (endoplasmic reticulum)
   Genes: SCS7 [YMR272C]

2813. r_0270_forward
   H+ + NADPH + oxygen + ceramide-3 (C26) => NADP(+) + H2O + ceramide-4 (C26)  (endoplasmic reticulum)
   Genes: SCS7 [YMR272C]

2814. r_0343_forward
   ceramide-2 (C26) => phytosphingosine + cerotic acid  (endoplasmic reticulum)
   Genes: YDC1 [YPL087W]

2815. r_0266_forward
   hexacosanoyl-CoA + phytosphingosine => H+ + CoA + ceramide-2 (C26)  (endoplasmic reticulum)
   Genes: YKL008C:YMR298W

2816. r_0919_forward
   phytosphingosine + lignoceric acid => ceramide-2 (C24)  (endoplasmic reticulum)
   Genes: YPC1 [YBR183W]

2817. r_0920_forward
   phytosphingosine + cerotic acid => ceramide-2 (C26)  (endoplasmic reticulum)
   Genes: DIT2 [YDR402C]

2818. r_1006_forward
   phytosphingosine + ATP => H+ + phytosphingosine 1-phosphate + ADP  (endoplasmic reticulum)
   Genes: LCB5 [YLR260W]

2819. r_0921_forward
   phytosphingosine 1-phosphate => 2-hydroxyhexadecanal + O-phosphoethanolamine  (endoplasmic reticulum)
   Genes: DPL1 [YDR294C]

2820. r_1004_forward
   H2O + phytosphingosine 1-phosphate => phytosphingosine + phosphate  (endoplasmic reticulum)
   Genes: LCB3 [YJL134W]

2821. r_1006_forward
   phytosphingosine + ATP => H+ + phytosphingosine 1-phosphate + ADP  (endoplasmic reticulum)
   Genes: LCB4 [YOR171C]

2822. r_1004_forward
   H2O + phytosphingosine 1-phosphate => phytosphingosine + phosphate  (endoplasmic reticulum)
   Genes: YSR3 [YKR053C]

2823. r_0341_forward
   sphinganine + cerotic acid => ceramide-1 (C26)  (endoplasmic reticulum)
   Genes: YDC1 [YPL087W]

2824. r_0261_forward
   H+ + NADPH + oxygen + ceramide-1 (C26) => NADP(+) + H2O + ceramide-2 (C26)  (endoplasmic reticulum)
   Genes: SUR2 [YDR297W]

2825. r_0262_forward
   H+ + NADPH + oxygen + ceramide-1 (C26) => NADP(+) + H2O + ceramide-2' (C26)  (endoplasmic reticulum)
   Genes: SCS7 [YMR272C]

2826. r_0341_reverse
   ceramide-1 (C26) => sphinganine + cerotic acid  (endoplasmic reticulum)
   Genes: YDC1 [YPL087W]

2827. r_0263_forward
   sphinganine + tetracosanoyl-CoA => H+ + CoA + ceramide-1 (C24)  (endoplasmic reticulum)
   Genes: YHL003C:YMR298W

2828. r_0260_forward
   H+ + NADPH + ceramide-1 (C24) + oxygen => NADP(+) + H2O + ceramide-2' (C24)  (endoplasmic reticulum)
   Genes: SCS7 [YMR272C]

2829. r_0340_reverse
   ceramide-1 (C24) => sphinganine + lignoceric acid  (endoplasmic reticulum)
   Genes: YDC1 [YPL087W]

2830. r_0340_forward
   sphinganine + lignoceric acid => ceramide-1 (C24)  (endoplasmic reticulum)
   Genes: YDC1 [YPL087W]

2831. r_0263_forward
   sphinganine + tetracosanoyl-CoA => H+ + CoA + ceramide-1 (C24)  (endoplasmic reticulum)
   Genes: YKL008C:YMR298W

2832. r_0264_forward
   sphinganine + hexacosanoyl-CoA => H+ + CoA + ceramide-1 (C26)  (endoplasmic reticulum)
   Genes: YHL003C:YMR298W

2833. r_0264_forward
   sphinganine + hexacosanoyl-CoA => H+ + CoA + ceramide-1 (C26)  (endoplasmic reticulum)
   Genes: YKL008C:YMR298W

2834. r_0922_forward
   H+ + NADPH + sphinganine + oxygen => NADP(+) + H2O + phytosphingosine  (endoplasmic reticulum)
   Genes: SUR2 [YDR297W]

2835. r_1007_forward
   sphinganine + ATP => H+ + sphinganine 1-phosphate + ADP  (endoplasmic reticulum)
   Genes: LCB5 [YLR260W]

2836. r_1003_forward
   sphinganine 1-phosphate => O-phosphoethanolamine + hexadecanal  (endoplasmic reticulum)
   Genes: DPL1 [YDR294C]

2837. r_1005_forward
   H2O + sphinganine 1-phosphate => sphinganine + phosphate  (endoplasmic reticulum)
   Genes: LCB3 [YJL134W]

2838. r_1007_forward
   sphinganine + ATP => H+ + sphinganine 1-phosphate + ADP  (endoplasmic reticulum)
   Genes: LCB4 [YOR171C]

2839. r_1005_forward
   H2O + sphinganine 1-phosphate => sphinganine + phosphate  (endoplasmic reticulum)
   Genes: YSR3 [YKR053C]

2840. r_0597_forward
   H2O + mannosylinositol phosphorylceramide A (C26) => ceramide-1 (C26) + mannose-1D-myo-inositol 1-phosphate  (endoplasmic reticulum)
   Genes: ISC1 [YER019W]

2841. r_0598_forward
   H2O + mannosylinositol phosphorylceramide B' (C24) => ceramide-2' (C24) + mannose-1D-myo-inositol 1-phosphate  (endoplasmic reticulum)
   Genes: ISC1 [YER019W]

2842. r_0599_forward
   H2O + mannosylinositol phosphorylceramide B' (C26) => ceramide-2' (C26) + mannose-1D-myo-inositol 1-phosphate  (endoplasmic reticulum)
   Genes: ISC1 [YER019W]

2843. r_0600_forward
   H2O + mannosylinositol phosphorylceramide B (C24) => ceramide-2 (C24) + mannose-1D-myo-inositol 1-phosphate  (endoplasmic reticulum)
   Genes: ISC1 [YER019W]

2844. r_0601_forward
   H2O + mannosylinositol phosphorylceramide B (C26) => ceramide-2 (C26) + mannose-1D-myo-inositol 1-phosphate  (endoplasmic reticulum)
   Genes: ISC1 [YER019W]

2845. r_0602_forward
   H2O + mannosylinositol phosphorylceramide C (C24) => ceramide-3 (C24) + mannose-1D-myo-inositol 1-phosphate  (endoplasmic reticulum)
   Genes: ISC1 [YER019W]

2846. r_0603_forward
   H2O + mannosylinositol phosphorylceramide C (C26) => ceramide-3 (C26) + mannose-1D-myo-inositol 1-phosphate  (endoplasmic reticulum)
   Genes: ISC1 [YER019W]

2847. r_0604_forward
   H2O + mannosylinositol phosphorylceramide D (C24) => ceramide-4 (C24) + mannose-1D-myo-inositol 1-phosphate  (endoplasmic reticulum)
   Genes: ISC1 [YER019W]

2848. r_0605_forward
   H2O + mannosylinositol phosphorylceramide D (C26) => ceramide-4 (C26) + mannose-1D-myo-inositol 1-phosphate  (endoplasmic reticulum)
   Genes: ISC1 [YER019W]

2849. r_0606_forward
   H2O + inositol phosphomannosylinositol phosphoceramide A (C24) => ceramide-1 (C24) + mannose-(1D-myo-inositol 1-phosphate)2  (endoplasmic reticulum)
   Genes: ISC1 [YER019W]

2850. r_0607_forward
   H2O + inositol phosphomannosylinositol phosphoceramide A (C26) => ceramide-1 (C26) + mannose-(1D-myo-inositol 1-phosphate)2  (endoplasmic reticulum)
   Genes: ISC1 [YER019W]

2851. r_0608_forward
   H2O + inositol phosphomannosylinositol phosphoceramide B' (C24) => ceramide-2' (C24) + mannose-(1D-myo-inositol 1-phosphate)2  (endoplasmic reticulum)
   Genes: ISC1 [YER019W]

2852. r_0609_forward
   H2O + inositol phosphomannosylinositol phosphoceramide B' (C26) => ceramide-2' (C26) + mannose-(1D-myo-inositol 1-phosphate)2  (endoplasmic reticulum)
   Genes: ISC1 [YER019W]

2853. r_0610_forward
   H2O + inositol phosphomannosylinositol phosphoceramide B (C24) => ceramide-2 (C24) + mannose-(1D-myo-inositol 1-phosphate)2  (endoplasmic reticulum)
   Genes: ISC1 [YER019W]

2854. r_0611_forward
   H2O + inositol phosphomannosylinositol phosphoceramide B (C26) => ceramide-2 (C26) + mannose-(1D-myo-inositol 1-phosphate)2  (endoplasmic reticulum)
   Genes: ISC1 [YER019W]

2855. r_0612_forward
   H2O + inositol phosphomannosylinositol phosphoceramide C (C24) => ceramide-3 (C24) + mannose-(1D-myo-inositol 1-phosphate)2  (endoplasmic reticulum)
   Genes: ISC1 [YER019W]

2856. r_0613_forward
   H2O + inositol phosphomannosylinositol phosphoceramide C (C26) => ceramide-3 (C26) + mannose-(1D-myo-inositol 1-phosphate)2  (endoplasmic reticulum)
   Genes: ISC1 [YER019W]

2857. r_0614_forward
   H2O + inositol phosphomannosylinositol phosphoceramide D (C24) => ceramide-4 (C24) + mannose-(1D-myo-inositol 1-phosphate)2  (endoplasmic reticulum)
   Genes: ISC1 [YER019W]

2858. r_0615_forward
   H2O + inositol phosphomannosylinositol phosphoceramide D (C26) => ceramide-4 (C26) + mannose-(1D-myo-inositol 1-phosphate)2  (endoplasmic reticulum)
   Genes: ISC1 [YER019W]

2859. r_0616_forward
   H2O + inositol-P-ceramide A (C24) => 1D-myo-inositol 3-phosphate + ceramide-1 (C24)  (mitochondrion)
   Genes: ISC1 [YER019W]

2860. r_0617_forward
   H2O + inositol-P-ceramide A (C26) => 1D-myo-inositol 3-phosphate + ceramide-1 (C26)  (mitochondrion)
   Genes: ISC1 [YER019W]

2861. r_0618_forward
   H2O + inositol-P-ceramide B' (C24) => 1D-myo-inositol 3-phosphate + ceramide-2' (C24)  (mitochondrion)
   Genes: ISC1 [YER019W]

2862. r_0619_forward
   H2O + inositol-P-ceramide B' (C26) => 1D-myo-inositol 3-phosphate + ceramide-2' (C26)  (mitochondrion)
   Genes: ISC1 [YER019W]

2863. r_0620_forward
   H2O + inositol-P-ceramide B (C24) => 1D-myo-inositol 3-phosphate + ceramide-2 (C24)  (mitochondrion)
   Genes: ISC1 [YER019W]

2864. r_0621_forward
   H2O + inositol-P-ceramide B (C26) => 1D-myo-inositol 3-phosphate + ceramide-2 (C26)  (mitochondrion)
   Genes: ISC1 [YER019W]

2865. r_0622_forward
   H2O + inositol-P-ceramide C (C24) => 1D-myo-inositol 3-phosphate + ceramide-3 (C24)  (mitochondrion)
   Genes: ISC1 [YER019W]

2866. r_0623_forward
   H2O + inositol-P-ceramide C (C26) => 1D-myo-inositol 3-phosphate + ceramide-3 (C26)  (mitochondrion)
   Genes: ISC1 [YER019W]

2867. r_0624_forward
   H2O + inositol-P-ceramide D (C24) => 1D-myo-inositol 3-phosphate + ceramide-4 (C24)  (mitochondrion)
   Genes: ISC1 [YER019W]

2868. r_0625_forward
   H2O + inositol-P-ceramide D (C26) => 1D-myo-inositol 3-phosphate + ceramide-4 (C26)  (mitochondrion)
   Genes: ISC1 [YER019W]

2869. r_0626_forward
   H2O + mannosylinositol phosphorylceramide A (C24) => ceramide-1 (C24) + mannose-1D-myo-inositol 1-phosphate  (mitochondrion)
   Genes: ISC1 [YER019W]

2870. r_0627_forward
   H2O + mannosylinositol phosphorylceramide A (C26) => ceramide-1 (C26) + mannose-1D-myo-inositol 1-phosphate  (mitochondrion)
   Genes: ISC1 [YER019W]

2871. r_0628_forward
   H2O + mannosylinositol phosphorylceramide B' (C24) => ceramide-2' (C24) + mannose-1D-myo-inositol 1-phosphate  (mitochondrion)
   Genes: ISC1 [YER019W]

2872. r_0629_forward
   H2O + mannosylinositol phosphorylceramide B' (C26) => ceramide-2' (C26) + mannose-1D-myo-inositol 1-phosphate  (mitochondrion)
   Genes: ISC1 [YER019W]

2873. r_0630_forward
   H2O + mannosylinositol phosphorylceramide B (C24) => ceramide-2 (C24) + mannose-1D-myo-inositol 1-phosphate  (mitochondrion)
   Genes: ISC1 [YER019W]

2874. r_0631_forward
   H2O + mannosylinositol phosphorylceramide B (C26) => ceramide-2 (C26) + mannose-1D-myo-inositol 1-phosphate  (mitochondrion)
   Genes: ISC1 [YER019W]

2875. r_0632_forward
   H2O + mannosylinositol phosphorylceramide C (C24) => ceramide-3 (C24) + mannose-1D-myo-inositol 1-phosphate  (mitochondrion)
   Genes: ISC1 [YER019W]

2876. r_0633_forward
   H2O + mannosylinositol phosphorylceramide C (C26) => ceramide-3 (C26) + mannose-1D-myo-inositol 1-phosphate  (mitochondrion)
   Genes: ISC1 [YER019W]

2877. r_0634_forward
   H2O + mannosylinositol phosphorylceramide D (C24) => ceramide-4 (C24) + mannose-1D-myo-inositol 1-phosphate  (mitochondrion)
   Genes: ISC1 [YER019W]

2878. r_0635_forward
   H2O + mannosylinositol phosphorylceramide D (C26) => ceramide-4 (C26) + mannose-1D-myo-inositol 1-phosphate  (mitochondrion)
   Genes: ISC1 [YER019W]

2879. r_0636_forward
   H2O + inositol phosphomannosylinositol phosphoceramide A (C24) => ceramide-1 (C24) + mannose-(1D-myo-inositol 1-phosphate)2  (mitochondrion)
   Genes: ISC1 [YER019W]

2880. r_0637_forward
   H2O + inositol phosphomannosylinositol phosphoceramide A (C26) => ceramide-1 (C26) + mannose-(1D-myo-inositol 1-phosphate)2  (mitochondrion)
   Genes: ISC1 [YER019W]

2881. r_0638_forward
   H2O + inositol phosphomannosylinositol phosphoceramide B' (C24) => ceramide-2' (C24) + mannose-(1D-myo-inositol 1-phosphate)2  (mitochondrion)
   Genes: ISC1 [YER019W]

2882. r_0639_forward
   H2O + inositol phosphomannosylinositol phosphoceramide B' (C26) => ceramide-2' (C26) + mannose-(1D-myo-inositol 1-phosphate)2  (mitochondrion)
   Genes: ISC1 [YER019W]

2883. r_0640_forward
   H2O + inositol phosphomannosylinositol phosphoceramide B (C24) => ceramide-2 (C24) + mannose-(1D-myo-inositol 1-phosphate)2  (mitochondrion)
   Genes: ISC1 [YER019W]

2884. r_0641_forward
   H2O + inositol phosphomannosylinositol phosphoceramide B (C26) => ceramide-2 (C26) + mannose-(1D-myo-inositol 1-phosphate)2  (mitochondrion)
   Genes: ISC1 [YER019W]

2885. r_0642_forward
   H2O + inositol phosphomannosylinositol phosphoceramide C (C24) => ceramide-3 (C24) + mannose-(1D-myo-inositol 1-phosphate)2  (mitochondrion)
   Genes: ISC1 [YER019W]

2886. r_0643_forward
   H2O + inositol phosphomannosylinositol phosphoceramide C (C26) => ceramide-3 (C26) + mannose-(1D-myo-inositol 1-phosphate)2  (mitochondrion)
   Genes: ISC1 [YER019W]

2887. r_0644_forward
   H2O + inositol phosphomannosylinositol phosphoceramide D (C24) => ceramide-4 (C24) + mannose-(1D-myo-inositol 1-phosphate)2  (mitochondrion)
   Genes: ISC1 [YER019W]

2888. r_0645_forward
   H2O + inositol phosphomannosylinositol phosphoceramide D (C26) => ceramide-4 (C26) + mannose-(1D-myo-inositol 1-phosphate)2  (mitochondrion)
   Genes: ISC1 [YER019W]

2889. r_0646_forward
   H2O + inositol-P-ceramide A (C24) => ceramide-1 (C24) + 1D-myo-inositol 1-phosphate  (endoplasmic reticulum)
   Genes: ISC1 [YER019W]

2890. r_0647_forward
   H2O + inositol-P-ceramide A (C26) => ceramide-1 (C26) + 1D-myo-inositol 1-phosphate  (endoplasmic reticulum)
   Genes: ISC1 [YER019W]

2891. r_0648_forward
   H2O + inositol-P-ceramide B' (C24) => ceramide-2' (C24) + 1D-myo-inositol 1-phosphate  (endoplasmic reticulum)
   Genes: ISC1 [YER019W]

2892. r_0649_forward
   H2O + inositol-P-ceramide B' (C26) => ceramide-2' (C26) + 1D-myo-inositol 1-phosphate  (endoplasmic reticulum)
   Genes: ISC1 [YER019W]

2893. r_0650_forward
   H2O + inositol-P-ceramide B (C24) => ceramide-2 (C24) + 1D-myo-inositol 1-phosphate  (endoplasmic reticulum)
   Genes: ISC1 [YER019W]

2894. r_0651_forward
   H2O + inositol-P-ceramide B (C26) => ceramide-2 (C26) + 1D-myo-inositol 1-phosphate  (endoplasmic reticulum)
   Genes: ISC1 [YER019W]

2895. r_0652_forward
   H2O + inositol-P-ceramide C (C24) => ceramide-3 (C24) + 1D-myo-inositol 1-phosphate  (endoplasmic reticulum)
   Genes: ISC1 [YER019W]

2896. r_0653_forward
   H2O + inositol-P-ceramide C (C26) => ceramide-3 (C26) + 1D-myo-inositol 1-phosphate  (endoplasmic reticulum)
   Genes: ISC1 [YER019W]

2897. r_0654_forward
   H2O + inositol-P-ceramide D (C24) => ceramide-4 (C24) + 1D-myo-inositol 1-phosphate  (endoplasmic reticulum)
   Genes: ISC1 [YER019W]

2898. r_0655_forward
   H2O + inositol-P-ceramide D (C26) => ceramide-4 (C26) + 1D-myo-inositol 1-phosphate  (endoplasmic reticulum)
   Genes: ISC1 [YER019W]

2899. r_0680_forward
   H2O + L-asparagine => L-aspartate + ammonium  (extracellular)
   Genes: ASP3-1 [YLR155C]

2900. r_0680_forward
   H2O + L-asparagine => L-aspartate + ammonium  (extracellular)
   Genes: ASP3-2 [YLR157C]

2901. r_0680_forward
   H2O + L-asparagine => L-aspartate + ammonium  (extracellular)
   Genes: ASP3-3 [YLR158C]

2902. r_0680_forward
   H2O + L-asparagine => L-aspartate + ammonium  (extracellular)
   Genes: ASP3-4 [YLR160C]

2903. r_0687_forward
   2 H+ + NADPH + 1-pyrroline-3-hydroxy-5-carboxylic acid => NADP(+) + L-proline  (cytoplasm)
   Genes: PRO3 [YER023W]

2904. r_0691_forward
   NAD + L-glucitol => H+ + NADH + L-sorbose  (cytoplasm)
   Genes: SOR1 [YJR159W]

2905. r_0698_forward
   (S)-2,3-epoxysqualene => lanosterol  (cytoplasm)
   Genes: ERG7 [YHR072W]

2906. r_0317_forward
   2 H+ + 3 NADPH + 3 oxygen + lanosterol => 4 H2O + formate + 3 NADP(+) + 4,4-dimethyl-5alpha-cholesta-8,14,24-trien-3beta-ol  (cytoplasm)
   Genes: YHR007C:YHR042W

2907. r_0231_forward
   H+ + NADPH + 4,4-dimethyl-5alpha-cholesta-8,14,24-trien-3beta-ol => NADP(+) + 14-demethyllanosterol  (cytoplasm)
   Genes: ERG24 [YNL280C]

2908. r_0241_forward
   3 H+ + 3 NADPH + 3 oxygen + 14-demethyllanosterol => 4 H2O + 3 NADP(+) + 4beta-methylzymosterol-4alpha-carboxylic acid  (cytoplasm)
   Genes: ERG25 [YGR060W]

2909. r_0235_forward
   NAD + 4beta-methylzymosterol-4alpha-carboxylic acid => H+ + NADH + CO2 + 3-dehydro-4-methylzymosterol  (cytoplasm)
   Genes: ERG26 [YGL001C]

2910. r_0236_forward
   H+ + NADPH + 3-dehydro-4-methylzymosterol => NADP(+) + 4alpha-methylzymosterol  (cytoplasm)
   Genes: ERG27 [YLR100W]

2911. r_0238_forward
   H+ + NADPH + oxygen + 4alpha-methylzymosterol => H2O + NADP(+) + zymosterol intermediate 1a  (cytoplasm)
   Genes: ERG25 [YGR060W]

2912. r_0239_forward
   H+ + NADPH + oxygen + zymosterol intermediate 1a => 2 H2O + NADP(+) + zymosterol intermediate 1b  (cytoplasm)
   Genes: ERG25 [YGR060W]

2913. r_0240_forward
   H+ + NADPH + oxygen + zymosterol intermediate 1b => H2O + NADP(+) + zymosterol intermediate 1c  (cytoplasm)
   Genes: ERG25 [YGR060W]

2914. r_0747_forward
   GDP-alpha-D-mannose + inositol-P-ceramide A (C24) => GDP + mannosylinositol phosphorylceramide A (C24)  (Golgi)
   Genes: YBR036C:YBR161W

2915. r_1513_forward
   mannosylinositol phosphorylceramide A (C24) => 0.964286 mannosylinositol phosphorylceramide  (Golgi)

2916. r_1358_forward
   mannosylinositol phosphorylceramide => 0.903226 complex sphingolipid  (Golgi)

2917. r_0747_forward
   GDP-alpha-D-mannose + inositol-P-ceramide A (C24) => GDP + mannosylinositol phosphorylceramide A (C24)  (Golgi)
   Genes: YBR036C:YPL057C

2918. r_0748_forward
   GDP-alpha-D-mannose + inositol-P-ceramide A (C26) => GDP + mannosylinositol phosphorylceramide A (C26)  (Golgi)
   Genes: YBR036C:YBR161W

2919. r_1514_forward
   mannosylinositol phosphorylceramide A (C26) => mannosylinositol phosphorylceramide  (Golgi)

2920. r_0748_forward
   GDP-alpha-D-mannose + inositol-P-ceramide A (C26) => GDP + mannosylinositol phosphorylceramide A (C26)  (Golgi)
   Genes: YBR036C:YPL057C

2921. r_0749_forward
   GDP-alpha-D-mannose + inositol-P-ceramide B' (C24) => GDP + mannosylinositol phosphorylceramide B' (C24)  (Golgi)
   Genes: YBR036C:YBR161W

2922. r_1509_forward
   mannosylinositol phosphorylceramide B' (C24) => 0.964286 mannosylinositol phosphorylceramide  (Golgi)

2923. r_0749_forward
   GDP-alpha-D-mannose + inositol-P-ceramide B' (C24) => GDP + mannosylinositol phosphorylceramide B' (C24)  (Golgi)
   Genes: YBR036C:YPL057C

2924. r_0750_forward
   GDP-alpha-D-mannose + inositol-P-ceramide B' (C26) => GDP + mannosylinositol phosphorylceramide B' (C26)  (Golgi)
   Genes: YBR036C:YBR161W

2925. r_1510_forward
   mannosylinositol phosphorylceramide B' (C26) => mannosylinositol phosphorylceramide  (Golgi)

2926. r_0750_forward
   GDP-alpha-D-mannose + inositol-P-ceramide B' (C26) => GDP + mannosylinositol phosphorylceramide B' (C26)  (Golgi)
   Genes: YBR036C:YPL057C

2927. r_0751_forward
   GDP-alpha-D-mannose + inositol-P-ceramide B (C24) => GDP + mannosylinositol phosphorylceramide B (C24)  (Golgi)
   Genes: YBR036C:YBR161W

2928. r_1515_forward
   mannosylinositol phosphorylceramide B (C24) => 0.964286 mannosylinositol phosphorylceramide  (Golgi)

2929. r_0751_forward
   GDP-alpha-D-mannose + inositol-P-ceramide B (C24) => GDP + mannosylinositol phosphorylceramide B (C24)  (Golgi)
   Genes: YBR036C:YPL057C

2930. r_0752_forward
   GDP-alpha-D-mannose + inositol-P-ceramide B (C26) => GDP + mannosylinositol phosphorylceramide B (C26)  (Golgi)
   Genes: YBR036C:YBR161W

2931. r_1516_forward
   mannosylinositol phosphorylceramide B (C26) => mannosylinositol phosphorylceramide  (Golgi)

2932. r_0752_forward
   GDP-alpha-D-mannose + inositol-P-ceramide B (C26) => GDP + mannosylinositol phosphorylceramide B (C26)  (Golgi)
   Genes: YBR036C:YPL057C

2933. r_0753_forward
   GDP-alpha-D-mannose + inositol-P-ceramide C (C24) => GDP + mannosylinositol phosphorylceramide C (C24)  (Golgi)
   Genes: YBR036C:YBR161W

2934. r_1511_forward
   mannosylinositol phosphorylceramide C (C24) => 0.964286 mannosylinositol phosphorylceramide  (Golgi)

2935. r_0753_forward
   GDP-alpha-D-mannose + inositol-P-ceramide C (C24) => GDP + mannosylinositol phosphorylceramide C (C24)  (Golgi)
   Genes: YBR036C:YPL057C

2936. r_0754_forward
   GDP-alpha-D-mannose + inositol-P-ceramide C (C26) => GDP + mannosylinositol phosphorylceramide C (C26)  (Golgi)
   Genes: YBR036C:YBR161W

2937. r_1512_forward
   mannosylinositol phosphorylceramide C (C26) => mannosylinositol phosphorylceramide  (Golgi)

2938. r_0754_forward
   GDP-alpha-D-mannose + inositol-P-ceramide C (C26) => GDP + mannosylinositol phosphorylceramide C (C26)  (Golgi)
   Genes: YBR036C:YPL057C

2939. r_0755_forward
   GDP-alpha-D-mannose + inositol-P-ceramide D (C24) => GDP + mannosylinositol phosphorylceramide D (C24)  (Golgi)
   Genes: YBR036C:YBR161W

2940. r_1517_forward
   mannosylinositol phosphorylceramide D (C24) => 0.964286 mannosylinositol phosphorylceramide  (Golgi)

2941. r_0755_forward
   GDP-alpha-D-mannose + inositol-P-ceramide D (C24) => GDP + mannosylinositol phosphorylceramide D (C24)  (Golgi)
   Genes: YBR036C:YPL057C

2942. r_0756_forward
   GDP-alpha-D-mannose + inositol-P-ceramide D (C26) => GDP + mannosylinositol phosphorylceramide D (C26)  (Golgi)
   Genes: YBR036C:YBR161W